Path2Models BMID000000141156: Benzoxazinoid biosynthesis
Organism: Escherichia coli (strain SE11)
1 reaction and 3 genes.
The model assigns no subsystems; reactions are grouped by the KEGG pathway of their KEGG reaction, so a group may be only a fragment of its pathway. Arrows are two-way because the pipeline did not curate directions.

1. (1S,2R)-1-C-(indol-3-yl)glycerol 3-phosphate D-glyceraldehyde-3-phosphate-lyase (MNXR5141_i), EC 4.1.2.8, 4.2.1.20
   indole + D-glyceraldehyde 3-phosphate ⇌ (1S,2R)-1-C-(indol-3-yl)glycerol 3-phosphate(2-)  (intracellular)
   Genes: ECSE_1309 or MetaCyc_GHUU_1337_MONOMER or MetaCyc_GHUU_1338_MONOMER

Genes: ECSE_1309, MetaCyc_GHUU_1337_MONOMER, MetaCyc_GHUU_1338_MONOMER